Organism: Mus musculus
Category: Metabolic
Propagated by homology from PW035730

Reactions among these elements:
1. Dihydroxyacetone phosphate + NADH => Glycerol 3-phosphate + NAD; catalysed by Glycerol-3-phosphate dehydrogenase [NAD(+)], cytoplasmic (Gpd1)
2. Eicosadienoyl-CoA + Glycerol 3-phosphate => Coenzyme A + LysoPA(20:2(11Z,14Z)/0:0); catalysed by Glycerol-3-phosphate acyltransferase (Gpam)
3. LysoPA(20:2(11Z,14Z)/0:0) + Docosahexaenoyl-CoA => Coenzyme A + PA(20:2(11Z,14Z)/22:6(4Z,7Z,10Z,13Z,16Z,19Z)); catalysed by 1-Acyl-sn-glycerol-3-phosphate acyltransferase (Agpat2)
4. PA(20:2(11Z,14Z)/22:6(4Z,7Z,10Z,13Z,16Z,19Z)) + Water => DG(20:2(11Z,14Z)/22:6(4Z,7Z,10Z,13Z,16Z,19Z)/0:0) + Phosphate; catalysed by Phosphatidate phosphatase (Lpin1)
5. DG(20:2(11Z,14Z)/22:6(4Z,7Z,10Z,13Z,16Z,19Z)/0:0) + Adrenoyl-CoA => TG(20:2(11Z,14Z)/22:6(4Z,7Z,10Z,13Z,16Z,19Z)/22:4(7Z,10Z,13Z,16Z)) + Coenzyme A; catalysed by Diacylglycerol O-acyltransferase

Proteins:
Glycerol-3-phosphate dehydrogenase [NAD(+)], cytoplasmic (Gpd1, P13707); Glycerol-3-phosphate dehydrogenase [NAD(+)], cytoplasmic (Gpd1, Q5DTS5); Glycerol-3-phosphate acyltransferase; 1-acyl-sn-glycerol-3-phosphate acyltransferase

Genes in the diagram:
Gpam, Agpat1, Lpin1, Dgat1

Metabolites:
Adrenoyl-CoA; Coenzyme A; DG(20:2(11Z,14Z)/22:6(4Z,7Z,10Z,13Z,16Z,19Z)/0:0); Dihydroxyacetone phosphate; Docosahexaenoyl-CoA; Eicosadienoyl-CoA; Glycerol 3-phosphate; Hydrogen Ion; LysoPA(20:2(11Z,14Z)/0:0); NAD; NADH; PA(20:2(11Z,14Z)/22:6(4Z,7Z,10Z,13Z,16Z,19Z)); Phosphate; TG(20:2(11Z,14Z)/22:6(4Z,7Z,10Z,13Z,16Z,19Z)/22:4(7Z,10Z,13Z,16Z)); Water

Summary:
A triglyceride (TG, triacylglycerol, TAG, or triacylglyceride) is an ester derived from glycerol and three fatty acids. Triglycerides are the main constituents of body fat in humans and other animals, as well as vegetable fat. They are also present in the blood to enable the bidirectional transference of adipose fat and blood glucose from the liver, and are a major component of human skin oils. (Wikipedia) De novo biosynthesis of triglycerides is also known as the phosphatidic acid pathway, and it is mainly associated with the liver and adipose tissue. All membrane-localized enzymes are coloured dark green in the image. First, dihydroxyacetone phosphate (or glycerone phosphate) from glycolysis is used by the cytosolic enzyme glycerol-3-phosphate dehydrogenase [NAD(+)] to synthesize sn-glycerol 3-phosphate. Second, the mitochondrial outer membrane enzyme glycerol-3-phosphate acyltransferase esterifies an acyl-group to the sn-1 position of sn-glycerol 3-phosphate to form 1-acyl-sn-glycerol 3-phosphate (lysophosphatidic acid or LPA). The next three steps are localized to the endoplasmic reticulum membrane. The enzyme 1-acyl-sn-glycerol-3-phosphate acyltransferase converts LPA into phosphatidic acid (1,2-diacyl-sn-glycerol 3-phosphate) by esterifying an acyl-group to the sn-2 position of the glycerol backbone. Next, magnesium-dependent phosphatidate phosphatase catalyzes the conversion of phosphatidic acid into diacylglycerol. Last, the enzyme diacylglycerol O-acyltransferase synthesizes triacylglycerol from diacylglycerol and a fatty acyl-CoA.

Pathway: De Novo Triacylglycerol Biosynthesis TG(20:2(11Z,14Z)/22:6(4Z,7Z,10Z,13Z,16Z,19Z)/22:4(7Z,10Z,13Z,16Z)) (PW142906)